One subsystem of 208480.4 (emmamglass/ProbioticsAndWomensHealth), a genome-scale metabolic model of Bowdeniella nasicola: 25 reactions and 30 genes.
The model file names no subsystems; reactions are grouped by the subsystem or pathway that their identifiers have in BiGG, VMH, KEGG or MetaCyc, so a group may be only a fragment of its pathway.
The model names genes by KEGG entries, such as pfc:PflA506_1352. These are probably homologs, not this organism's own genes.

- Hippurate + H2O ⇌ Glycine + Benzoate in the cytosol. N-Benzoylglycine amidohydrolase (EC 3.5.1.32), encoded by pfc:PflA506_1352.
- Phenylpyruvate + L-Glutamate ⇌ L-Phenylalanine + 2-Oxoglutarate in the cytosol. Phenylalanine Transaminase (EC 2.6.1.1, 2.6.1.5, 2.6.1.57), encoded by gez:FE251_14975 or cez:CBP52_09680 or avc:NCTC10951_01052.
- L-Phenylalanine → (E)-Cinnamate + NH3 in the cytosol. L-Phenylalanine Ammonia-Lyase (Trans-Cinnamate-Forming) (EC 4.3.1.24, 4.3.1.25, 4.3.1.5), no gene assigned.
- (E)-Cinnamate + NADH + O2 + H+ → cis-3-(3-Carboxyethenyl)-3,5-cyclohexadiene-1,2-diol + NAD in the cytosol. trans-Cinnamate,NADH:oxygen oxidoreductase (2,3-hydroxylating) (EC 1.14.12.19), encoded by req:REQ_35060 or cii:CIMIT_11740 or cmv:CMUST_15080 or cdr:CDHC03_1954 or cdr:CDHC03_1953.
- NAD + cis-3-(3-Carboxyethenyl)-3,5-cyclohexadiene-1,2-diol → 2,3-dihydroxicinnamic acid + NADH + H+ in the cytosol. (2E)-3-(Cis-5,6-Dihydroxycyclohexa-1,3-Dien-1-Yl)Prop-2-Enoate:Nad+ Oxidoreductase (EC 1.3.1.87), encoded by cmv:CMUST_15100.
- O2 + 2,3-dihydroxicinnamic acid → 2-Hydroxy-6-ketononatrienedioate + H+ in the cytosol. 2,3-dihydroxycinnamate 1,2-dioxygenase (EC 1.13.11.16), encoded by nae:BHE16_09170.
- 2-Hydroxy-6-ketononatrienedioate + H2O → H+ + Fumarate + Oxopent-4-enoate in the cytosol. 2-hydroxy-6-ketononotrienedioate hydrolase (EC 3.7.1.-, 3.7.1.14), encoded by cmv:CMUST_15050 or mza:B2G69_00890.
- Oxopent-4-enoate + H2O ⇌ 4-Hydroxy-2-oxovalerate in the cytosol. 2-oxopent-4-enoate hydratase (EC 4.2.1.80), encoded by artp:E5206_14575.
- Pyruvate + Acetaldehyde ⇌ 4-Hydroxy-2-oxovalerate in the cytosol. 4-Hydroxy-2-Oxopentanoate Pyruvate-Lyase (Acetaldehyde-Forming) (EC 4.1.3.39), encoded by artp:E5206_14565.
- Phenylpropanoate + NADH + O2 + H+ → cis-3-(3-carboxyethyl)-3,5-cyclohexadiene-1,2-diol + NAD in the cytosol. 3-phenylpropanoate,NADH:oxygen oxidoreductase (2,3-hydroxylating) (EC 1.14.12.19), encoded by req:REQ_35060 or cii:CIMIT_11740 or cmv:CMUST_15080 or cdr:CDHC03_1954 or cdr:CDHC03_1953.
- NAD + cis-3-(3-carboxyethyl)-3,5-cyclohexadiene-1,2-diol → 2,3-Dihydroxyphenylpropanoate + NADH + H+ in the cytosol. 3-(Cis-5,6-Dihydroxycyclohexa-1,3-Dien-1-Yl)Propanoate:Nad+ Oxidoreductase (EC 1.3.1.87), encoded by cmv:CMUST_15100.
- O2 + 2,3-Dihydroxyphenylpropanoate → H+ + 2-Hydroxy-6-oxonona-2,4-diene-1,9-dioate in the cytosol. 2,3-dihydroxypheylpropionate 1,2-dioxygenase (EC 1.13.11.16), encoded by nae:BHE16_09170.
- 2-Hydroxy-6-oxonona-2,4-diene-1,9-dioate + H2O → Succinate + H+ + Oxopent-4-enoate in the cytosol. 2-Hydroxy-6-Oxonona-2,4-Diene-1,9-Dioate Succinylhydrolase (EC 3.7.1.-, 3.7.1.14), encoded by cmv:CMUST_15050 or mza:B2G69_00890.
- (5Z)-7-carboxy-3-oxohept-5-enoyl-CoA + CoA ⇌ 5-Carboxy-2-pentenoyl-CoA + Acetyl-CoA in the cytosol. 3-oxo-5,6-dehydrosuberyl-CoA thiolase (EC 2.3.1.16), encoded by nfa:NFA_41970.
- NAD + CoA + Acetaldehyde ⇌ NADH + Acetyl-CoA + H+ in the cytosol. Acetaldehyde Dehydrogenase (Acetylating) (EC 1.2.1.10), encoded by rain:Rai3103_00285.
- (3S)-3-Hydroxyadipyl-CoA ⇌ H2O + 5-Carboxy-2-pentenoyl-CoA in the cytosol. 2,3-Dehydroadipyl-Coa Hydratase (EC 4.2.1.17), encoded by dex:HWD60_13890.
- 2-Oxepin-2(3H)-ylideneacetyl-CoA → 2-(1,2-Epoxy-1,2-dihydrophenyl)acetyl-CoA in the cytosol. 2-(1,2-Epoxy-1,2-Dihydrophenyl)Acetyl-Coa Isomerase (EC 5.3.3.18), encoded by nfa:NFA_41970.
- Dihydro-3-coumaric acid + NADH + O2 + H+ → H2O + NAD + 2,3-Dihydroxyphenylpropanoate in the cytosol. 3-(3-Hydroxyphenyl)Propanoate,Nadh:Oxygen Oxidoreductase (2-Hydroxylating) (EC 1.14.13.127), encoded by req:REQ_30240.
- 3-Coumaric acid + NADH + O2 + H+ → H2O + NAD + 2,3-dihydroxicinnamic acid in the cytosol. (2E)-3-(3-Hydroxyphenyl)Prop-2-Enoate,Nadh:Oxygen Oxidoreductase (2-Hydroxylating) (EC 1.14.13.127), encoded by req:REQ_30240.
- 2-Phenylacetamide + H2O + H+ ⇌ PACT + NH3 in the cytosol. 2-phenylacetamide amidohydrolase (EC 3.5.1.4), encoded by brv:CFK39_14210 or lagg:B0E33_10030 or vei:Veis_0353.
- ATP + CoA + PACT → PPi + AMP + 2 H+ + Phenylacetyl-CoA in the cytosol. Phenylacetate-Coa Ligase (EC 6.2.1.30), encoded by dalk:DSCA_28400 or dov:DSCO28_35770 or dwd:DSCW_47150 or dba:Dbac_1405.
- Phenylacetyl-CoA + NADPH + O2 + H+ → H2O + NADP + 2-(1,2-Epoxy-1,2-dihydrophenyl)acetyl-CoA in the cytosol. Phenylacetyl-Coa:Oxygen Oxidoreductase (1,2-Epoxidizing) (EC 1.14.13.149), encoded by nib:GU926_05930 or msv:Mesil_3042.
- 2 Chinone + H2O + Phenylacetyl-CoA ⇌ Phenylglyoxylyl-CoA + 2 Quinol in the cytosol. phenylacetyl-CoA:quinone oxidoreductase (EC 1.17.5.1), encoded by azi:AzCIB_2844.
- H2O + Phenylglyoxylyl-CoA → Benzoylformate + CoA + H+ in the cytosol. phenylglyoxylyl-CoA hydrolase (EC 3.1.2.25), encoded by azi:AzCIB_2844.
- Caffeoyl-CoA + S-Adenosyl-L-methionine ⇌ Feruloyl-CoA + S-Adenosyl-homocysteine + H+ in the cytosol. Caffeoyl-CoA O-methyltransferase (EC 2.1.1.104), encoded by mhd:Marky_1547.

Subsystem: Phenylalanine metabolism